One subsystem of MAGs_co_1157 (ParkinsonLab/ChickenGIT_modeling), a genome-scale metabolic model of an organism or community that the file does not name: 6 reactions and 3 genes.

reaction | equation | compartment | EC | gene rule | PMID
ATP phosphohydrolase (protein-secreting) | H2O + ATP => Phosphate + H+ + ADP | cytosol | 7.3.2.1, 3.6.3.27 | MAGs_co_1157_fna1_210794_209073 or MAGs_co_1157_fna1_150452_152095 or MAGs_co_1157_fna9_23830_23087 | -
2'-Deoxyadenosine 5'-diphosphate:oxidized-thioredoxin 2'-oxidoreductase | ADP + trdrd => H2O + dADP + trdox | cytosol | 1.17.4.1 | - | -
2'-Deoxyribonucleoside diphosphate:oxidized-thioredoxin 2'-oxidoreductase | H2O + trdox + 2'-Deoxyribonucleoside diphosphate <=> trdrd + Ribonucleoside diphosphate | cytosol | 1.17.4.1 | - | -
2'-Deoxyguanosine 5'-diphosphate:oxidized-thioredoxin 2'-oxidoreductase | GDP + trdrd => H2O + trdox + dGDP | cytosol | 1.17.4.1 | - | -
2'-Deoxyuridine 5'-diphosphate:oxidized-thioredoxin 2'-oxidoreductase | trdrd + UDP => H2O + trdox + dUDP | cytosol | 1.17.4.1 | - | -
2'-Deoxycytidine diphosphate:oxidized-thioredoxin 2'-oxidoreductase | trdrd + CDP => H2O + trdox + dCDP | cytosol | 1.17.4.1 | - | -

Genes: MAGs_co_1157_fna1_210794_209073, MAGs_co_1157_fna1_150452_152095, MAGs_co_1157_fna9_23830_23087

Subsystem: pyrimidine deoxyribonucleotides de novo biosynthesis III